Organism: Bos taurus
Category: Metabolite Pathway / Metabolic
Propagated by homology from SMP0035269

Summary:
A triglyceride (TG, triacylglycerol, TAG, or triacylglyceride) is an ester derived from glycerol and three fatty acids. Triglycerides are the main constituents of body fat in humans and other animals, as well as vegetable fat. They are also present in the blood to enable the bidirectional transference of adipose fat and blood glucose from the liver, and are a major component of human skin oils. (Wikipedia) De novo biosynthesis of triglycerides is also known as the phosphatidic acid pathway, and it is mainly associated with the liver and adipose tissue. All membrane-localized enzymes are coloured dark green in the image. First, dihydroxyacetone phosphate (or glycerone phosphate) from glycolysis is used by the cytosolic enzyme glycerol-3-phosphate dehydrogenase [NAD(+)] to synthesize sn-glycerol 3-phosphate. Second, the mitochondrial outer membrane enzyme glycerol-3-phosphate acyltransferase esterifies an acyl-group to the sn-1 position of sn-glycerol 3-phosphate to form 1-acyl-sn-glycerol 3-phosphate (lysophosphatidic acid or LPA). The next three steps are localized to the endoplasmic reticulum membrane. The enzyme 1-acyl-sn-glycerol-3-phosphate acyltransferase converts LPA into phosphatidic acid (1,2-diacyl-sn-glycerol 3-phosphate) by esterifying an acyl-group to the sn-2 position of the glycerol backbone. Next, magnesium-dependent phosphatidate phosphatase catalyzes the conversion of phosphatidic acid into diacylglycerol. Last, the enzyme diacylglycerol O-acyltransferase synthesizes triacylglycerol from diacylglycerol and a fatty acyl-CoA.

Proteins:
Glycerol-3-phosphate dehydrogenase [NAD(+)], cytoplasmic (GPD1, Q5EA88)

Metabolites:
Adrenoyl-CoA; Arachidonyl-CoA; Coenzyme A; DG(20:4(5Z,8Z,11Z,14Z)/20:2(11Z,14Z)/0:0); Dihydroxyacetone phosphate; Eicosadienoyl-CoA; Glycerol 3-phosphate; Hydrogen Ion; LysoPA(20:4(5Z,8Z,11Z,14Z)/0:0); NAD; NADH; PA(20:4(5Z,8Z,11Z,14Z)/20:2(11Z,14Z)); Phosphate; TG(20:4(5Z,8Z,11Z,14Z)/20:2(11Z,14Z)/22:4(7Z,10Z,13Z,16Z)); Water

Reactions among these elements:
1. Dihydroxyacetone phosphate + NADH => Glycerol 3-phosphate + NAD; catalyst: Glycerol-3-phosphate dehydrogenase [NAD(+)], cytoplasmic (GPD1)
2. Arachidonyl-CoA + Glycerol 3-phosphate => Coenzyme A + LysoPA(20:4(5Z,8Z,11Z,14Z)/0:0); catalyst: Glycerol-3-phosphate acyltransferase (GNPAT)
3. LysoPA(20:4(5Z,8Z,11Z,14Z)/0:0) + Eicosadienoyl-CoA => Coenzyme A + PA(20:4(5Z,8Z,11Z,14Z)/20:2(11Z,14Z)); catalyst: 1-Acyl-sn-glycerol-3-phosphate acyltransferase
4. PA(20:4(5Z,8Z,11Z,14Z)/20:2(11Z,14Z)) + Water => DG(20:4(5Z,8Z,11Z,14Z)/20:2(11Z,14Z)/0:0) + Phosphate; catalyst: Phosphatidate phosphatase
5. DG(20:4(5Z,8Z,11Z,14Z)/20:2(11Z,14Z)/0:0) + Adrenoyl-CoA => TG(20:4(5Z,8Z,11Z,14Z)/20:2(11Z,14Z)/22:4(7Z,10Z,13Z,16Z)) + Coenzyme A; catalyst: Diacylglycerol O-acyltransferase

References:
PMID 16305752, PMID 16276094, PMID 11860120, PMID 19393038, PMID 11827942, PMID 12077321

Pathway: De Novo Triacylglycerol Biosynthesis TG(20:4(5Z,8Z,11Z,14Z)/20:2(11Z,14Z)/22:4(7Z,10Z,13Z,16Z)) (SMP0160778)